Metabolic pathways - Chlamydia trachomatis A/363 (part 2 of 3)
KEGG pathway ctrq01100
Organism: Chlamydia trachomatis A/363 (Prokaryotes > Bacteria > Chlamydiota > Chlamydia)
The steps and any description are KEGG's general ones. This genome's genes are matched to them by orthology.

## Riboflavin biosynthesis, plants and bacteria, GTP => riboflavin/FMN/FAD (module M00125, partly present)
1) GTP <=> 2,5-Diamino-6-(5-phospho-D-ribosylamino)pyrimidin-4(3H)-one. Reaction R00425 (A363_00785), as in step 1 of module M00840.
2) 2,5-Diamino-6-(5-phospho-D-ribosylamino)pyrimidin-4(3H)-one <=> 5-Amino-6-(5'-phosphoribosylamino)uracil. 2,5-Diamino-6-(5-phospho-D-ribosylamino)pyrimidin-4(3H)-one + H2O <=> 5-Amino-6-(5'-phosphoribosylamino)uracil + Ammonia (R03459, EC 3.5.4.26). Catalysed by diaminohydroxyphosphoribosylaminopyrimidine deaminase / 5-amino-6-(5-phosphoribosylamino)uracil reductase: A363_00784.
3) 5-Amino-6-(5'-phosphoribosylamino)uracil <=> 5-Amino-6-(5'-phospho-D-ribitylamino)uracil. 5-Amino-6-(5'-phospho-D-ribitylamino)uracil + NADP+ <=> 5-Amino-6-(5'-phosphoribosylamino)uracil + NADPH + H+ (R03458, EC 1.1.1.193). Catalysed by diaminohydroxyphosphoribosylaminopyrimidine deaminase / 5-amino-6-(5-phosphoribosylamino)uracil reductase: A363_00784.
4) 5-Amino-6-(5'-phospho-D-ribitylamino)uracil <=> 5-Amino-6-(1-D-ribitylamino)uracil. Reaction R07280. No gene is listed for this step.
5) New starting compound: D-Ribulose 5-phosphate <=> L-3,4-Dihydroxybutan-2-one 4-phosphate. D-Ribulose 5-phosphate <=> L-3,4-Dihydroxybutan-2-one 4-phosphate + Formate (R07281, EC 4.1.99.12). Catalysed by 3,4-dihydroxy 2-butanone 4-phosphate synthase / GTP cyclohydrolase II: A363_00785.
6) 5-Amino-6-(1-D-ribitylamino)uracil + L-3,4-Dihydroxybutan-2-one 4-phosphate <=> 6,7-Dimethyl-8-(D-ribityl)lumazine. 5-Amino-6-(1-D-ribitylamino)uracil + L-3,4-Dihydroxybutan-2-one 4-phosphate <=> 6,7-Dimethyl-8-(D-ribityl)lumazine + 2 H2O + Orthophosphate (R04457, EC 2.5.1.78). Catalysed by 6,7-dimethyl-8-ribityllumazine synthase: A363_00786.
7) 6,7-Dimethyl-8-(D-ribityl)lumazine <=> Riboflavin. 2 6,7-Dimethyl-8-(D-ribityl)lumazine <=> Riboflavin + 5-Amino-6-(1-D-ribitylamino)uracil (R00066, EC 2.5.1.9). Catalysed by riboflavin synthase: A363_00433.
8) Riboflavin <=> FMN. ATP + Riboflavin <=> ADP + FMN (R00549, EC 2.7.1.26). Catalysed by riboflavin kinase / FMN adenylyltransferase: A363_00096.
9) FMN <=> FAD. ATP + FMN <=> Diphosphate + FAD (R00161, EC 2.7.7.2). Catalysed by riboflavin kinase / FMN adenylyltransferase: A363_00096.

## KDO2-lipid A biosynthesis, Raetz pathway, LpxL-LpxM type (module M00060, partly present)
1) UDP-N-acetyl-alpha-D-glucosamine <=> UDP-3-O-(3-hydroxytetradecanoyl)-N-acetylglucosamine. (3R)-3-Hydroxytetradecanoyl-[acyl-carrier protein] + UDP-N-acetyl-alpha-D-glucosamine <=> Acyl-carrier protein + UDP-3-O-(3-hydroxytetradecanoyl)-N-acetylglucosamine (R04567, EC 2.3.1.129). Catalysed by UDP-N-acetylglucosamine acyltransferase: A363_00572.
2) UDP-3-O-(3-hydroxytetradecanoyl)-N-acetylglucosamine <=> UDP-3-O-(3-hydroxytetradecanoyl)-D-glucosamine. UDP-3-O-(3-hydroxytetradecanoyl)-N-acetylglucosamine + H2O <=> UDP-3-O-(3-hydroxytetradecanoyl)-D-glucosamine + Acetate (R04587, EC 3.5.1.108). Catalysed by UDP-3-O-[3-hydroxymyristoyl] N-acetylglucosamine deacetylase: A363_00574.
3) UDP-3-O-(3-hydroxytetradecanoyl)-D-glucosamine <=> UDP-2,3-bis(3-hydroxytetradecanoyl)glucosamine. UDP-3-O-(3-hydroxytetradecanoyl)-D-glucosamine + (3R)-3-Hydroxytetradecanoyl-[acyl-carrier protein] <=> UDP-2,3-bis(3-hydroxytetradecanoyl)glucosamine + Acyl-carrier protein (R04550, EC 2.3.1.191). Catalysed by UDP-3-O-[3-hydroxymyristoyl] glucosamine N-acyltransferase: A363_00260.
4) UDP-2,3-bis(3-hydroxytetradecanoyl)glucosamine <=> Lipid X. Reaction R04549. No gene is listed for this step.
5) UDP-2,3-bis(3-hydroxytetradecanoyl)glucosamine + Lipid X <=> Lipid A disaccharide. UDP-2,3-bis(3-hydroxytetradecanoyl)glucosamine + Lipid X <=> UDP + Lipid A disaccharide (R04606, EC 2.4.1.182). Catalysed by lipid-A-disaccharide synthase: A363_00439.
6) Lipid A disaccharide <=> 2,3,2'3'-Tetrakis(3-hydroxytetradecanoyl)-D-glucosaminyl-1,6-beta-D-glucosamine 1,4'-bisphosphate. ATP + Lipid A disaccharide <=> ADP + 2,3,2'3'-Tetrakis(3-hydroxytetradecanoyl)-D-glucosaminyl-1,6-beta-D-glucosamine 1,4'-bisphosphate (R04657, EC 2.7.1.130). Catalysed by tetraacyldisaccharide 4'-kinase: A363_00430.
7) 2,3,2'3'-Tetrakis(3-hydroxytetradecanoyl)-D-glucosaminyl-1,6-beta-D-glucosamine 1,4'-bisphosphate <=> 3-Deoxy-D-manno-octulosonyl-lipid IV(A). 2,3,2'3'-Tetrakis(3-hydroxytetradecanoyl)-D-glucosaminyl-1,6-beta-D-glucosamine 1,4'-bisphosphate + CMP-3-deoxy-D-manno-octulosonate <=> 3-Deoxy-D-manno-octulosonyl-lipid IV(A) + CMP (R04658, EC 2.4.99.12). Catalysed by 3-deoxy-D-manno-octulosonic-acid transferase: A363_00223.
8) 3-Deoxy-D-manno-octulosonyl-lipid IV(A) <=> KDO2-lipid IVA. 3-Deoxy-D-manno-octulosonyl-lipid IV(A) + CMP-3-deoxy-D-manno-octulosonate <=> KDO2-lipid IVA + CMP (R05074, EC 2.4.99.13). Catalysed by 3-deoxy-D-manno-octulosonic-acid transferase: A363_00223.
9) KDO2-lipid IVA <=> Lauroyl-KDO2-lipid IV(A). Dodecanoyl-[acyl-carrier protein] + KDO2-lipid IVA <=> Lauroyl-KDO2-lipid IV(A) + Acyl-carrier protein (R05146, EC 2.3.1.241). Catalysed by Kdo2-lipid IVA lauroyltransferase/acyltransferase: A363_00011.
10) Lauroyl-KDO2-lipid IV(A) <=> KDO2-lipid A. Reaction R05075. No gene is listed for this step.

## Gluconeogenesis, oxaloacetate => fructose-6P (module M00003, partly present)
1) Oxaloacetate <=> Phosphoenolpyruvate. GTP + Oxaloacetate <=> GDP + Phosphoenolpyruvate + CO2 (R00431, EC 4.1.1.32). Catalysed by phosphoenolpyruvate carboxykinase (GTP): A363_00764. Alternatively: ITP + Oxaloacetate <=> IDP + Phosphoenolpyruvate + CO2 (R00726, EC 4.1.1.32). Catalysed by phosphoenolpyruvate carboxykinase (GTP): A363_00764.
2) Phosphoenolpyruvate <=> 2-Phospho-D-glycerate. Reaction R00658 (A363_00629), as in step 5 of module M00002.
3) 2-Phospho-D-glycerate <=> 3-Phospho-D-glycerate. Reaction R01518 (A363_00776), as in step 4 of module M00002.
4) 3-Phospho-D-glycerate <=> 3-Phospho-D-glyceroyl phosphate. Reaction R01512 (A363_00746), as in step 3 of module M00002.
5) 3-Phospho-D-glyceroyl phosphate <=> D-Glyceraldehyde 3-phosphate. Reaction R01061 (A363_00546), as in step 2 of module M00002.
6) D-Glyceraldehyde 3-phosphate <=> Glycerone phosphate. Reaction R01015 (A363_00349), as in step 1 of module M00002.
7) Glycerone phosphate + D-Glyceraldehyde 3-phosphate <=> D-Fructose 1,6-bisphosphate. Reaction R01068 (A363_00230), as in step 5 of module M00165.
8) D-Fructose 1,6-bisphosphate <=> D-Fructose 6-phosphate. Reaction R00762. No gene is listed for this step.

## C5 isoprenoid biosynthesis, non-mevalonate pathway (module M00096, partly present)
1) D-Glyceraldehyde 3-phosphate + Pyruvate <=> 1-Deoxy-D-xylulose 5-phosphate. Pyruvate + D-Glyceraldehyde 3-phosphate <=> 1-Deoxy-D-xylulose 5-phosphate + CO2 (R05636, EC 2.2.1.7). Catalysed by 1-deoxy-D-xylulose-5-phosphate synthase: A363_00353.
2) 1-Deoxy-D-xylulose 5-phosphate <=> 2-C-Methyl-D-erythritol 4-phosphate. 2-C-Methyl-D-erythritol 4-phosphate + NADP+ <=> 1-Deoxy-D-xylulose 5-phosphate + NADPH + H+ (R05688, EC 1.1.1.267). Catalysed by 1-deoxy-D-xylulose-5-phosphate reductoisomerase: A363_00075.
3) 2-C-Methyl-D-erythritol 4-phosphate <=> 4-(Cytidine 5'-diphospho)-2-C-methyl-D-erythritol. 2-C-Methyl-D-erythritol 4-phosphate + CTP <=> 4-(Cytidine 5'-diphospho)-2-C-methyl-D-erythritol + Diphosphate (R05633, EC 2.7.7.60). Catalysed by 2-C-methyl-D-erythritol 4-phosphate cytidylyltransferase: A363_00496.
4) 4-(Cytidine 5'-diphospho)-2-C-methyl-D-erythritol <=> 2-Phospho-4-(cytidine 5'-diphospho)-2-C-methyl-D-erythritol. 4-(Cytidine 5'-diphospho)-2-C-methyl-D-erythritol + ATP <=> 2-Phospho-4-(cytidine 5'-diphospho)-2-C-methyl-D-erythritol + ADP (R05634, EC 2.7.1.148). Catalysed by 4-diphosphocytidyl-2-C-methyl-D-erythritol kinase: A363_00866.
5) 2-Phospho-4-(cytidine 5'-diphospho)-2-C-methyl-D-erythritol <=> 2-C-Methyl-D-erythritol 2,4-cyclodiphosphate. 2-Phospho-4-(cytidine 5'-diphospho)-2-C-methyl-D-erythritol <=> 2-C-Methyl-D-erythritol 2,4-cyclodiphosphate + CMP (R05637, EC 4.6.1.12). Catalysed by 2-C-methyl-D-erythritol 2,4-cyclodiphosphate synthase: A363_00467.
6) 2-C-Methyl-D-erythritol 2,4-cyclodiphosphate <=> 1-Hydroxy-2-methyl-2-butenyl 4-diphosphate. 2-C-Methyl-D-erythritol 2,4-cyclodiphosphate + 2 Reduced ferredoxin <=> 1-Hydroxy-2-methyl-2-butenyl 4-diphosphate + H2O + 2 Oxidized ferredoxin (R08689, EC 1.17.7.1). Catalysed by (E)-4-hydroxy-3-methylbut-2-enyl-diphosphate synthase: A363_00059. Alternatively: 1-Hydroxy-2-methyl-2-butenyl 4-diphosphate + H2O + Oxidized flavodoxin <=> 2-C-Methyl-D-erythritol 2,4-cyclodiphosphate + Reduced flavodoxin (R10859, EC 1.17.7.3). Catalysed by (E)-4-hydroxy-3-methylbut-2-enyl-diphosphate synthase: A363_00059.
7) 1-Hydroxy-2-methyl-2-butenyl 4-diphosphate <=> Isopentenyl diphosphate. 1-Hydroxy-2-methyl-2-butenyl 4-diphosphate + 2 Reduced ferredoxin + 2 H+ <=> Isopentenyl diphosphate + 2 Oxidized ferredoxin + H2O (R05884, EC 1.17.7.4). Catalysed by 4-hydroxy-3-methylbut-2-en-1-yl diphosphate reductase: A363_00926.
8) Isopentenyl diphosphate <=> Dimethylallyl diphosphate. Reaction R01123. No gene is listed for this step.

## Pimeloyl-ACP biosynthesis, BioC-BioH pathway, malonyl-ACP => pimeloyl-ACP (module M00572, partly present)
1) Malonyl-[acyl-carrier protein] <=> Malonyl-[acp] methyl ester. Reaction R09543. No gene is listed for this step.
2) Malonyl-[acp] methyl ester <=> 3-Ketoglutaryl-[acp] methyl ester. Malonyl-[acp] methyl ester + Malonyl-[acyl-carrier protein] <=> 3-Ketoglutaryl-[acp] methyl ester + CO2 + Acyl-carrier protein (R10115, EC 2.3.1.179). Catalysed by 3-oxoacyl-[acyl-carrier-protein] synthase II: A363_00832.
3) 3-Ketoglutaryl-[acp] methyl ester <=> 3-Hydroxyglutaryl-[acp] methyl ester. 3-Ketoglutaryl-[acp] methyl ester + NADPH + H+ <=> 3-Hydroxyglutaryl-[acp] methyl ester + NADP+ (R10116, EC 1.1.1.100). Catalysed by 3-oxoacyl-[acyl-carrier protein] reductase: A363_00254.
4) 3-Hydroxyglutaryl-[acp] methyl ester <=> Enoylglutaryl-[acp] methyl ester. 3-Hydroxyglutaryl-[acp] methyl ester <=> Enoylglutaryl-[acp] methyl ester + H2O (R10117, EC 4.2.1.59). Catalysed by 3-hydroxyacyl-[acyl-carrier-protein] dehydratase: A363_00573.
5) Enoylglutaryl-[acp] methyl ester <=> Glutaryl-[acp] methyl ester. Enoylglutaryl-[acp] methyl ester + NADPH + H+ <=> Glutaryl-[acp] methyl ester + NADP+ (R10118, EC 1.3.1.10). Catalysed by enoyl-[acyl-carrier protein] reductase I: A363_00107.
6) Glutaryl-[acp] methyl ester <=> 3-Ketopimeloyl-[acp] methyl ester. Glutaryl-[acp] methyl ester + Malonyl-[acyl-carrier protein] <=> 3-Ketopimeloyl-[acp] methyl ester + CO2 + Acyl-carrier protein (R10119, EC 2.3.1.179). Catalysed by 3-oxoacyl-[acyl-carrier-protein] synthase II: A363_00832.
7) 3-Ketopimeloyl-[acp] methyl ester <=> 3-Hydroxypimeloyl-[acp] methyl ester. 3-Ketopimeloyl-[acp] methyl ester + NADPH + H+ <=> 3-Hydroxypimeloyl-[acp] methyl ester + NADP+ (R10120, EC 1.1.1.100). Catalysed by 3-oxoacyl-[acyl-carrier protein] reductase: A363_00254.
8) 3-Hydroxypimeloyl-[acp] methyl ester <=> Enoylpimeloyl-[acp] methyl ester. 3-Hydroxypimeloyl-[acp] methyl ester <=> Enoylpimeloyl-[acp] methyl ester + H2O (R10121, EC 4.2.1.59). Catalysed by 3-hydroxyacyl-[acyl-carrier-protein] dehydratase: A363_00573.
9) Enoylpimeloyl-[acp] methyl ester <=> Pimeloyl-[acyl-carrier protein] methyl ester. Enoylpimeloyl-[acp] methyl ester + NADPH + H+ <=> Pimeloyl-[acyl-carrier protein] methyl ester + NADP+ (R10122, EC 1.3.1.10). Catalysed by enoyl-[acyl-carrier protein] reductase I: A363_00107.
10) Pimeloyl-[acyl-carrier protein] methyl ester <=> Pimeloyl-[acyl-carrier protein]. Reaction R09725. No gene is listed for this step.

## Heme biosynthesis, bacteria, glutamyl-tRNA => coproporphyrin III => heme (module M00926, partly present)
1) L-Glutamyl-tRNA(Glu) <=> (S)-4-Amino-5-oxopentanoate. Reaction R04109 (A363_00711), as in step 2 of module M00121.
2) (S)-4-Amino-5-oxopentanoate <=> 5-Aminolevulinate. Reaction R02272 (A363_00225), as in step 3 of module M00121.
3) 5-Aminolevulinate <=> Porphobilinogen. Reaction R00036 (A363_00679), as in step 4 of module M00121.
4) Porphobilinogen <=> Hydroxymethylbilane. Reaction R00084 (A363_00316), as in step 5 of module M00121.
5) Hydroxymethylbilane <=> Uroporphyrinogen III. Reaction R03165 (A363_00466), as in step 6 of module M00121.
6) Uroporphyrinogen III <=> Coproporphyrinogen III. Reaction R03197 (A363_00805), as in step 7 of module M00121.
7) Coproporphyrinogen III <=> Coproporphyrin III. Coproporphyrinogen III + 3 Oxygen <=> Coproporphyrin III + 3 Hydrogen peroxide (R04178, EC 1.3.3.15). Catalysed by protoporphyrinogen/coproporphyrinogen III oxidase: A363_00803.
8) Coproporphyrin III <=> Fe-coproporphyrin III. Fe-coproporphyrin III + 2 H+ <=> Coproporphyrin III + Fe2+ (R11329, EC 4.99.1.9). Catalysed by protoporphyrin/coproporphyrin ferrochelatase: A363_00524.
9) Fe-coproporphyrin III <=> Heme. Reaction R11522. No gene is listed for this step.

## Lysine biosynthesis, DAP aminotransferase pathway, aspartate => lysine (module M00527, partly present)
1) L-Aspartate <=> 4-Phospho-L-aspartate. ATP + L-Aspartate <=> ADP + 4-Phospho-L-aspartate (R00480, EC 2.7.2.4). Catalysed by aspartate kinase: A363_00387.
2) 4-Phospho-L-aspartate <=> L-Aspartate 4-semialdehyde. L-Aspartate 4-semialdehyde + Orthophosphate + NADP+ <=> 4-Phospho-L-aspartate + NADPH + H+ (R02291, EC 1.2.1.11). Catalysed by aspartate-semialdehyde dehydrogenase: A363_00388.
3) L-Aspartate 4-semialdehyde <=> (2S,4S)-4-Hydroxy-2,3,4,5-tetrahydrodipicolinate. L-Aspartate 4-semialdehyde + Pyruvate <=> (2S,4S)-4-Hydroxy-2,3,4,5-tetrahydrodipicolinate + H2O (R10147, EC 4.3.3.7). Catalysed by 4-hydroxy-tetrahydrodipicolinate synthase: A363_00386.
4) (2S,4S)-4-Hydroxy-2,3,4,5-tetrahydrodipicolinate <=> 2,3,4,5-Tetrahydrodipicolinate. 2,3,4,5-Tetrahydrodipicolinate + NAD+ + H2O <=> (2S,4S)-4-Hydroxy-2,3,4,5-tetrahydrodipicolinate + NADH + H+ (R04198, EC 1.17.1.8). Catalysed by 4-hydroxy-tetrahydrodipicolinate reductase: A363_00389. Alternatively: 2,3,4,5-Tetrahydrodipicolinate + NADP+ + H2O <=> (2S,4S)-4-Hydroxy-2,3,4,5-tetrahydrodipicolinate + NADPH + H+ (R04199, EC 1.17.1.8). Catalysed by 4-hydroxy-tetrahydrodipicolinate reductase: A363_00389.
5) 2,3,4,5-Tetrahydrodipicolinate <=> LL-2,6-Diaminoheptanedioate. LL-2,6-Diaminoheptanedioate + 2-Oxoglutarate <=> 2,3,4,5-Tetrahydrodipicolinate + L-Glutamate + H2O (R07613, EC 2.6.1.83). Catalysed by LL-diaminopimelate aminotransferase: A363_00418.
6) LL-2,6-Diaminoheptanedioate <=> meso-2,6-Diaminoheptanedioate (R02735, EC 5.1.1.7). Catalysed by diaminopimelate epimerase: A363_00463.
7) meso-2,6-Diaminoheptanedioate <=> L-Lysine. Reaction R00451. No gene is listed for this step.

## UDP-MurNAc biosynthesis, Fru-6P => UDP-MurNAc (module M00995, partly present)
1) D-Fructose 6-phosphate <=> D-Glucosamine 6-phosphate. Reaction R00768 (A363_00880), as in step 1 of module M00909.
2) D-Glucosamine 6-phosphate <=> alpha-D-Glucosamine 1-phosphate. Reaction R02060 (A363_00879), as in step 2 of module M00909.
3) alpha-D-Glucosamine 1-phosphate <=> N-Acetyl-alpha-D-glucosamine 1-phosphate. Reaction R05332 (A363_00674), as in step 3 of module M00909.
4) N-Acetyl-alpha-D-glucosamine 1-phosphate <=> UDP-N-acetyl-alpha-D-glucosamine. Reaction R00416 (A363_00769), as in step 4 of module M00909.
5) UDP-N-acetyl-alpha-D-glucosamine <=> UDP-N-acetyl-3-(1-carboxyvinyl)-D-glucosamine. Phosphoenolpyruvate + UDP-N-acetyl-alpha-D-glucosamine <=> UDP-N-acetyl-3-(1-carboxyvinyl)-D-glucosamine + Orthophosphate (R00660, EC 2.5.1.7). Catalysed by UDP-N-acetylglucosamine 1-carboxyvinyltransferase: A363_00489.
6) UDP-N-acetyl-3-(1-carboxyvinyl)-D-glucosamine <=> UDP-N-acetylmuramate. UDP-N-acetylmuramate + NAD+ <=> UDP-N-acetyl-3-(1-carboxyvinyl)-D-glucosamine + NADH + H+ (R03191, EC 1.3.1.98). Catalysed by UDP-N-acetylmuramate dehydrogenase: A363_00896. Alternatively: UDP-N-acetylmuramate + NADP+ <=> UDP-N-acetyl-3-(1-carboxyvinyl)-D-glucosamine + NADPH + H+ (R03192, EC 1.3.1.98). Catalysed by UDP-N-acetylmuramate dehydrogenase: A363_00896.

## Pyrimidine deoxyribonucleotide biosynthesis, UDP => dTTP (module M00938, partly present)
1) UDP <=> dUDP. Reaction R02018 (A363_00892, A363_00893), as in step 7 of module M00053.
2) dUDP <=> dUTP. Reaction R02331 (A363_00540), as in step 8 of module M00053.
3) dUTP <=> dUMP. dUTP + H2O <=> dUMP + Diphosphate (R02100, EC 3.6.1.23). Catalysed by dUTP diphosphatase: A363_00309.
4) dUMP <=> dTMP. Reaction R02101 or R06613. No gene is listed for this step.
5) dTMP <=> dTDP. ATP + dTMP <=> ADP + dTDP (R02094, EC 2.7.4.9). Catalysed by dTMP kinase: A363_00201.
6) dTDP <=> dTTP. ATP + dTDP <=> ADP + dTTP (R02093, EC 2.7.4.6). Catalysed by nucleoside-diphosphate kinase: A363_00540.

## Adenine ribonucleotide degradation, AMP => Urate (module M00958, partly present)
1) AMP <=> IMP. Reaction R00181. No gene is listed for this step.
2) IMP <=> Inosine. IMP + H2O <=> Inosine + Orthophosphate (R01126, EC 3.1.3.5). Catalysed by 5'/3'-nucleotidase: A363_00233.
3) From the substrate of step 1: AMP <=> Adenosine. AMP + H2O <=> Adenosine + Orthophosphate (R00183, EC 3.1.3.5). Catalysed by 5'/3'-nucleotidase: A363_00233.
4) Adenosine <=> Inosine. Adenosine + H2O <=> Inosine + Ammonia (R01560, EC 3.5.4.4). Catalysed by purine-nucleoside/S-methyl-5'-thioadenosine phosphorylase / adenosine deaminase: A363_00058.
5) Inosine <=> Hypoxanthine. Inosine + Orthophosphate <=> Hypoxanthine + alpha-D-Ribose 1-phosphate (R01863, EC 2.4.2.1). Catalysed by purine-nucleoside/S-methyl-5'-thioadenosine phosphorylase / adenosine deaminase: A363_00058.
6) Hypoxanthine <=> Xanthine. Reaction R01768 or R01769. No gene is listed for this step.
7) Xanthine <=> Urate. Reaction R02103 or R02107. No gene is listed for this step.

## C10-C20 isoprenoid biosynthesis, bacteria (module M00364, partly present)
1) Dimethylallyl diphosphate + Isopentenyl diphosphate <=> Geranyl diphosphate. Dimethylallyl diphosphate + Isopentenyl diphosphate <=> Diphosphate + Geranyl diphosphate (R01658, EC 2.5.1.1). Catalysed by geranylgeranyl diphosphate synthase, type II: A363_00673.
2) Geranyl diphosphate + Isopentenyl diphosphate <=> trans,trans-Farnesyl diphosphate. Geranyl diphosphate + Isopentenyl diphosphate <=> Diphosphate + trans,trans-Farnesyl diphosphate (R02003, EC 2.5.1.10). Catalysed by geranylgeranyl diphosphate synthase, type II: A363_00673.
3) trans,trans-Farnesyl diphosphate + Isopentenyl diphosphate <=> Geranylgeranyl diphosphate. trans,trans-Farnesyl diphosphate + Isopentenyl diphosphate <=> Diphosphate + Geranylgeranyl diphosphate (R02061, EC 2.5.1.29). Catalysed by geranylgeranyl diphosphate synthase, type II: A363_00673.

## CMP-KDO biosynthesis, ribulose-5P => CMP-KDO (module M00063, partly present)
1) D-Ribulose 5-phosphate <=> D-Arabinose 5-phosphate. D-Arabinose 5-phosphate <=> D-Ribulose 5-phosphate (R01530, EC 5.3.1.13). Catalysed by arabinose-5-phosphate isomerase: A363_00427.
2) D-Arabinose 5-phosphate <=> 3-Deoxy-D-manno-octulosonate 8-phosphate. 3-Deoxy-D-manno-octulosonate 8-phosphate + Orthophosphate <=> Phosphoenolpyruvate + D-Arabinose 5-phosphate + H2O (R03254, EC 2.5.1.55). Catalysed by 2-dehydro-3-deoxyphosphooctonate aldolase (KDO 8-P synthase): A363_00703.
3) 3-Deoxy-D-manno-octulosonate 8-phosphate <=> 3-Deoxy-D-manno-octulosonate. Reaction R03350. No gene is listed for this step.
4) 3-Deoxy-D-manno-octulosonate <=> CMP-3-deoxy-D-manno-octulosonate. CTP + 3-Deoxy-D-manno-octulosonate <=> Diphosphate + CMP-3-deoxy-D-manno-octulosonate (R03351, EC 2.7.7.38). Catalysed by 3-deoxy-manno-octulosonate cytidylyltransferase (CMP-KDO synthetase): A363_00195.

## C1-unit interconversion, prokaryotes (module M00140, partly present)
1) Tetrahydrofolate <=> 5,10-Methylenetetrahydrofolate. 5,10-Methylenetetrahydrofolate + Glycine + H2O <=> Tetrahydrofolate + L-Serine (R00945, EC 2.1.2.1). Catalysed by glycine hydroxymethyltransferase: A363_00465.
2) 5,10-Methylenetetrahydrofolate <=> 5,10-Methenyltetrahydrofolate. 5,10-Methylenetetrahydrofolate + NADP+ <=> 5,10-Methenyltetrahydrofolate + NADPH (R01220, EC 1.5.1.5). Catalysed by methylenetetrahydrofolate dehydrogenase (NADP+) / methenyltetrahydrofolate cyclohydrolase: A363_00082.
3) 5,10-Methenyltetrahydrofolate <=> 10-Formyltetrahydrofolate. 5,10-Methenyltetrahydrofolate + H2O <=> 10-Formyltetrahydrofolate + H+ (R01655, EC 3.5.4.9). Catalysed by methylenetetrahydrofolate dehydrogenase (NADP+) / methenyltetrahydrofolate cyclohydrolase: A363_00082.
4) 10-Formyltetrahydrofolate <=> Tetrahydrofolate. Reaction R00943. No gene is listed for this step.

## Adenine ribonucleotide biosynthesis, IMP => ADP,ATP (module M00049, partly present)
1) IMP <=> N6-(1,2-Dicarboxyethyl)-AMP. Reaction R01135. No gene is listed for this step.
2) N6-(1,2-Dicarboxyethyl)-AMP <=> AMP. Reaction R01083. No gene is listed for this step.
3) AMP <=> ADP. ATP + AMP <=> 2 ADP (R00127, EC 2.7.4.3). Catalysed by adenylate kinase: A363_00132.
4) ADP <=> ATP. ATP + NDP <=> ADP + Nucleoside triphosphate (R00331, EC 2.7.4.6). Catalysed by nucleoside-diphosphate kinase: A363_00540.

## Guanine ribonucleotide biosynthesis, IMP => GDP,GTP (module M00050, partly present)
1) IMP <=> Xanthosine 5'-phosphate. Reaction R01130. No gene is listed for this step.
2) Xanthosine 5'-phosphate <=> GMP. Reaction R01230 or R01231. No gene is listed for this step.
3) GMP <=> GDP. ATP + GMP <=> ADP + GDP (R00332, EC 2.7.4.8). Catalysed by guanylate kinase: A363_00032.
4) GDP <=> GTP. ATP + GDP <=> ADP + GTP (R00330, EC 2.7.4.6). Catalysed by nucleoside-diphosphate kinase: A363_00540.

## Triacylglycerol biosynthesis (module M00089, partly present)
1) sn-Glycerol 3-phosphate <=> 1-Acyl-sn-glycerol 3-phosphate. sn-Glycerol 3-phosphate + Acyl-CoA <=> 1-Acyl-sn-glycerol 3-phosphate + CoA (R00851, EC 2.3.1.15). Catalysed by glycerol-3-phosphate O-acyltransferase: A363_00870.
2) 1-Acyl-sn-glycerol 3-phosphate <=> Phosphatidate. Phosphatidate + CoA <=> 1-Acyl-sn-glycerol 3-phosphate + Acyl-CoA (R02241, EC 2.3.1.51). Catalysed by 1-acyl-sn-glycerol-3-phosphate acyltransferase: A363_00487, A363_00837.
3) Phosphatidate <=> 1,2-Diacyl-sn-glycerol. Reaction R02239. No gene is listed for this step.
4) 1,2-Diacyl-sn-glycerol <=> Triacylglycerol. Reaction R02251. No gene is listed for this step.

## Lipoic acid biosynthesis, plants and bacteria, octanoyl-ACP => dihydrolipoyl-E2/H (module M00881, partly present)
1) Octanoyl-[acp] <=> [Lipoyl-carrier protein E2]-N6-octanoyl-L-lysine. Reaction R12427. No gene is listed for this step.
2) [Lipoyl-carrier protein E2]-N6-octanoyl-L-lysine <=> Enzyme N6-(dihydrolipoyl)lysine. [Lipoyl-carrier protein E2]-N6-octanoyl-L-lysine + [Fe-S] cluster scaffold protein carrying a [4Fe-4S]2+ cluster + 2 S-Adenosyl-L-methionine + 2 Reduced [2Fe-2S] ferredoxin + 8 H+ <=> Enzyme N6-(dihydrolipoyl)lysine + [Fe-S] cluster scaffold protein + 2 Hydrogen sulfide + 4 Fe2+ + 2 L-Methionine + 2 5'-Deoxyadenosine + 2 Oxidized [2Fe-2S] ferredoxin (R12423, EC 2.8.1.8). Catalysed by lipoyl synthase: A363_00600.
3) From the substrate of step 1: Octanoyl-[acp] <=> [Glycine cleavage system H]-N6-octanoyl-L-lysine. Reaction R12428. No gene is listed for this step.
4) [Glycine cleavage system H]-N6-octanoyl-L-lysine <=> Dihydrolipoylprotein. [Glycine cleavage system H]-N6-octanoyl-L-lysine + [Fe-S] cluster scaffold protein carrying a [4Fe-4S]2+ cluster + 2 S-Adenosyl-L-methionine + 2 Reduced [2Fe-2S] ferredoxin + 8 H+ <=> Dihydrolipoylprotein + [Fe-S] cluster scaffold protein + 2 Hydrogen sulfide + 4 Fe2+ + 2 L-Methionine + 2 5'-Deoxyadenosine + 2 Oxidized [2Fe-2S] ferredoxin (R12424, EC 2.8.1.8). Catalysed by lipoyl synthase: A363_00600.

## Guanine ribonucleotide degradation, GMP => Urate (module M00959, partly present)
1) GMP <=> Guanosine. GMP + H2O <=> Guanosine + Orthophosphate (R01227, EC 3.1.3.5). Catalysed by 5'/3'-nucleotidase: A363_00233.
2) Guanosine <=> Guanine. Guanosine + Orthophosphate <=> Guanine + alpha-D-Ribose 1-phosphate (R02147, EC 2.4.2.1). Catalysed by purine-nucleoside/S-methyl-5'-thioadenosine phosphorylase / adenosine deaminase: A363_00058.
3) Guanine <=> Xanthine. Reaction R01676. No gene is listed for this step.
4) Xanthine <=> Urate. Reaction R02103 or R02107. No gene is listed for this step.

## Further reactions
* 5'-Methylthioadenosine <=> S-Methyl-5-thio-D-ribose 1-phosphate. 5'-Methylthioadenosine + Orthophosphate <=> Adenine + S-Methyl-5-thio-D-ribose 1-phosphate (R01402, EC 2.4.2.28). Catalysed by purine-nucleoside/S-methyl-5'-thioadenosine phosphorylase / adenosine deaminase: A363_00058.
* trans-Anhydromevalonate 5-phosphate <=> Isopentenyl phosphate. trans-Anhydromevalonate 5-phosphate <=> Isopentenyl phosphate + CO2 (R12895, EC 4.1.1.126). Catalysed by flavin prenyltransferase: A363_00235.
* D-Fructose 6-phosphate <=> D-Fructose 1,6-bisphosphate. ATP + D-Fructose 6-phosphate <=> ADP + D-Fructose 1,6-bisphosphate (R00756, EC 2.7.1.11). Catalysed by 6-phosphofructokinase 1: A363_00218.
* Glycine <=> Ammonia. Glycine + Tetrahydrofolate + NAD+ <=> 5,10-Methylenetetrahydrofolate + Ammonia + CO2 + NADH + H+ (R01221, EC 1.4.1.27). Catalysed by dihydrolipoyl dehydrogenase: A363_00599; glycine cleavage system H protein: A363_00299.
* Demethylmenaquinol <=> Menaquinol. Demethylmenaquinol + S-Adenosyl-L-methionine <=> Menaquinol + S-Adenosyl-L-homocysteine (R09736, EC 2.1.1.163). Catalysed by demethylmenaquinone methyltransferase / 2-methoxy-6-polyprenyl-1,4-benzoquinol methylase: A363_00461.
* 4-Hydroxybenzoate + all-trans-Polyprenyl diphosphate <=> 4-Hydroxy-3-polyprenylbenzoate. all-trans-Polyprenyl diphosphate + 4-Hydroxybenzoate <=> 4-Hydroxy-3-polyprenylbenzoate + Diphosphate (R05000, EC 2.5.1.39). Catalysed by 4-hydroxybenzoate polyprenyltransferase: A363_00234.
* 4-Hydroxy-3-polyprenylbenzoate <=> 2-Polyprenylphenol. 2-Polyprenylphenol + CO2 <=> 4-Hydroxy-3-polyprenylbenzoate (R04985, EC 4.1.1.98). Catalysed by flavin prenyltransferase: A363_00235.
* 2-Methoxy-6-all-trans-polyprenyl-1,4-benzoquinol <=> 5-Methoxy-2-methyl-3-(all-trans-polyprenyl)benzene-1,4-diol. S-Adenosyl-L-methionine + 2-Methoxy-6-all-trans-polyprenyl-1,4-benzoquinol <=> S-Adenosyl-L-homocysteine + 5-Methoxy-2-methyl-3-(all-trans-polyprenyl)benzene-1,4-diol (R09737, EC 2.1.1.201). Catalysed by demethylmenaquinone methyltransferase / 2-methoxy-6-polyprenyl-1,4-benzoquinol methylase: A363_00461.
* 4-Methyl-2-oxopentanoate + Thiamin diphosphate <=> 3-Methyl-1-hydroxybutyl-ThPP + CO2 (R07601, EC 1.2.4.4). Catalysed by 2-oxoisovalerate dehydrogenase E1 component: A363_00363.
* 3-Methyl-1-hydroxybutyl-ThPP + Enzyme N6-(lipoyl)lysine <=> [Dihydrolipoyllysine-residue (2-methylpropanoyl)transferase] S-(3-methylbutanoyl)dihydrolipoyllysine + Thiamin diphosphate (R07602, EC 1.2.4.4). Catalysed by 2-oxoisovalerate dehydrogenase E1 component: A363_00363.
* D-Mannose 6-phosphate <=> D-Mannose 1-phosphate (R01818, EC 5.4.2.8). Catalysed by phosphomannomutase: A363_00312.
* Oxaloacetate <=> L-Aspartate. L-Aspartate + 2-Oxoglutarate <=> Oxaloacetate + L-Glutamate (R00355, EC 2.6.1.1). Catalysed by aspartate aminotransferase: A363_00684.
* Anthraniloyl-CoA <=> 2-Methylquinolin-4-ol. Anthraniloyl-CoA + 2 Malonyl-CoA <=> 2-Methylquinolin-4-ol + 3 CO2 + 3 CoA (R12049, EC 2.3.1.-). Catalysed by acyl carrier protein: A363_00253.
* Indoleglycerol phosphate <=> Indole. Indoleglycerol phosphate <=> Indole + D-Glyceraldehyde 3-phosphate (R02340, EC 4.2.1.20). Catalysed by tryptophan synthase alpha chain: A363_00181; tryptophan synthase beta chain: A363_00179.
* Pimeloyl-[acyl-carrier protein] <=> 8-Amino-7-oxononanoate. Pimeloyl-[acyl-carrier protein] + L-Alanine <=> 8-Amino-7-oxononanoate + Acyl-carrier protein + CO2 (R10124, EC 2.3.1.47). Catalysed by 8-amino-7-oxononanoate synthase: A363_00839.
* Pimeloyl-CoA <=> 8-Amino-7-oxononanoate. Pimeloyl-CoA + L-Alanine <=> 8-Amino-7-oxononanoate + CoA + CO2 (R03210, EC 2.3.1.47). Catalysed by 8-amino-7-oxononanoate synthase: A363_00839.
* Starch <=> Maltodextrin. Starch + n H2O <=> (n+1) Maltodextrin (R11261, EC 3.2.1.68). Catalysed by isoamylase: A363_00044.
* 3-[(1-Carboxyvinyl)oxy]benzoate <=> 6-Amino-6-deoxyfutalosine. S-Adenosyl-L-methionine + 3-[(1-Carboxyvinyl)oxy]benzoate + H2O <=> 6-Amino-6-deoxyfutalosine + L-Methionine + HCO3- (R10667, EC 2.5.1.120). Catalysed by aminodeoxyfutalosine synthase: A363_00459.
* Dehypoxanthine futalosine <=> Cyclic dehypoxanthine futalosine. Dehypoxanthine futalosine + S-Adenosyl-L-methionine <=> Cyclic dehypoxanthine futalosine + 5'-Deoxyadenosine + L-Methionine (R08588, EC 1.21.98.1). Catalysed by cyclic dehypoxanthinyl futalosine synthase: A363_00829.
* Indoleglycerol phosphate <=> L-Tryptophan. L-Serine + Indoleglycerol phosphate <=> L-Tryptophan + D-Glyceraldehyde 3-phosphate + H2O (R02722, EC 4.2.1.20). Catalysed by tryptophan synthase alpha chain: A363_00181; tryptophan synthase beta chain: A363_00179.
* (2R)-3-Sulfolactate <=> 3-Sulfopyruvate. (2R)-3-Sulfolactate + NAD+ <=> 3-Sulfopyruvate + NADH + H+ (R07136, EC 1.1.1.37). Catalysed by malate dehydrogenase: A363_00403.
* L-Tyrosine <=> 3-(4-Hydroxyphenyl)pyruvate. L-Tyrosine + 2-Oxoglutarate <=> 3-(4-Hydroxyphenyl)pyruvate + L-Glutamate (R00734, EC 2.6.1.1). Catalysed by aspartate aminotransferase: A363_00684.
* Dephospho-CoA <=> CoA. ATP + Dephospho-CoA <=> ADP + CoA (R00130, EC 2.7.1.24). Catalysed by dephospho-CoA kinase: A363_00531.
